A KEGG organism pathway
Organism: Treponema paraluiscuniculi L2 (Prokaryotes > Bacteria > Spirochaetota > Treponema)
Projected from a reference pathway through KEGG orthologs, so not all of it need apply to this organism.
Only part of this genome's gene assignments is listed here.

## Genes
lig (TPLL2_0634): DNA ligase (NAD(+)) [K01972; EC 6.5.1.2]
dnaE (TPLL2_0669): DNA-directed DNA polymerase III alpha subunit [K02337; EC 2.7.7.7]
dnaN (TPLL2_0002): DNA-directed DNA polymerase III beta subunit [K02338; EC 2.7.7.7]
holA (TPLL2_0587): DNA-directed DNA polymerase III delta subunit [K02340; EC 2.7.7.7]
dnaQ (TPLL2_0643): DNA-directed DNA polymerase III epsilon subunit [K02342; EC 2.7.7.7]
dnaZX1 (TPLL2_0521): DNA-directed DNA polymerase III gamma and tau subunits [K02343; EC 2.7.7.7]
dnaZX2 (TPLL2_1005): DNA-directed DNA polymerase III gamma and tau subunits [K02343; EC 2.7.7.7]
ssb1 (TPLL2_0062): single-strand DNA-binding protein [K03111]
mutS (TPLL2_0328): DNA mismatch repair protein MutS [K03555]
mutL (TPLL2_0303): DNA mismatch repair protein MutL [K03572]
TPLL2_0102: UvrD/REP family ATP-dependent DNA helicase [K03657; EC 5.6.2.4]
uvrD (TPLL2_1028): excision endonuclease subunit UvrD [K03657; EC 5.6.2.4]
dam (TPLL2_0810): site-specific DNA-methyltransferase (adenine-specific) [K06223; EC 2.1.1.72]
recJ (TPLL2_0704): single-stranded-DNA-specific exonuclease [K07462; EC 3.1.-.-]

This pathway is Mismatch repair - Treponema paraluiscuniculi L2.
KEGG pathway tpaa03430
Class: Genetic Information Processing > Replication and repair

DNA mismatch repair (MMR) is a highly conserved biological pathway that plays a key role in maintaining genomic stability. MMR corrects DNA mismatches generated during DNA replication, thereby preventing mutations from becoming permanent in dividing cells. MMR also suppresses homologous recombination and was recently shown to play a role in DNA damage signaling. Defects in MMR are associated with genome-wide instability, predisposition to certain types of cancer including HNPCC, resistance to certain chemotherapeutic agents, and abnormalities in meiosis and sterility in mammalian systems. The Escherichia coli MMR pathway has been extensively studied and is well characterized. In E. coli, the mismatch-activated MutS-MutL-ATP complex licenses MutH to incise the nearest unmethylated GATC sequence. UvrD and an exonuclease generate a gap. This gap is filled by pol III and DNA ligase. The GATC sites are then methylated by Dam. Several human MMR proteins have been identified based on their homology to E. coli MMR proteins. These include human homologs of MutS and MutL. Although E. coli MutS and MutL proteins are homodimers, human MutS and MutL homologs are heterodimers. The role of hemimethylated dGATC sites as a signal for strand discrimination is not conserved from E. coli to human. Human MMR is presumed to be nick-directed in vivo, and is thought to discriminate daughter and template strands using a strand-specific nick.
